One subsystem of GEM-MIT1002_RAST_SEED_model (C-CoMP-STC/GEM-mit1002), a genome-scale metabolic model of Alteromonas macleodii: 7 reactions and 7 genes.
The model file names no subsystems; reactions are grouped by the subsystem or pathway that their identifiers have in BiGG, VMH, KEGG or MetaCyc, so a group may be only a fragment of its pathway.

1. D arabino hex 3 ulose 6 phosphate isomerase, EC 5.3.1.27
   D-arabino-6-Phospho-hex-3-ulose ⇌ D-fructose-6-phosphate  (cytosol_0)
   Genes: MIT1002_03298

2. ATP:D-fructose-6-phosphate 1-phosphotransferase, EC 2.7.1.11
   ATP + D-fructose-6-phosphate → ADP + H+ + D-fructose-1,6-bisphosphate  (cytosol_0)
   Genes: MIT1002_01991

3. D-Fructose-1,6-bisphosphate 1-phosphohydrolase, EC 3.1.3.11
   H2O + D-fructose-1,6-bisphosphate → Phosphate + D-fructose-6-phosphate  (cytosol_0)
   Genes: MIT1002_00169

4. D fructose 1 6 bisphosphate D glyceraldehyde 3 phosphate lyase glycerone phosphate forming, EC 4.1.2.13
   D-fructose-1,6-bisphosphate ⇌ Glycerone-phosphate + Glyceraldehyde3-phosphate  (cytosol_0)
   Genes: MIT1002_00864 or MIT1002_02533

5. D-Xylulose-5-phosphate:formaldehyde glycolaldehydetransferase, EC 2.2.1.3
   Formaldehyde + D-Xylulose5-phosphate ⇌ Glyceraldehyde3-phosphate + Glycerone  (cytosol_0)
   Genes: MIT1002_02693

6. S-(hydroxymethyl)glutathione synthase, EC 4.4.1.22
   GSH + Formaldehyde ⇌ S-(Hydroxymethyl)glutathione  (cytosol_0)
   Genes: unknown gene

7. S-(hydroxymethyl)glutathione dehydrogenase, EC 1.-.-.-, 1.1.1.284
   NAD + S-(Hydroxymethyl)glutathione ⇌ NADH + H+ + S-Formylglutathione  (cytosol_0)
   Genes: MIT1002_03089

Subsystem: Methane metabolism